P2_E7 (Mvgnu/glyclact): Lysine biosynthesis
Organism: an organism or community that the file does not name
7 reactions and 2 genes.
The model file names no subsystems; reactions are grouped by the subsystem or pathway that their identifiers have in BiGG, VMH, KEGG or MetaCyc, so a group may be only a fragment of its pathway.

1. Dihydrodipicolinate reductase (NADH) reversible (DHDPRx_r), EC 1.3.1.26
   2,3-Dihydrodipicolinate + H+ + NADH => NAD+ + 2,3,4,5-Tetrahydrodipicolinate  (cytosol)
   Genes: HLNFMLOO_04381
   MetaNetX MNXR134417

2. L-2,3,4,5-tetrahydrodipicolinate N2-acetyltransferase (THPAT), EC 2.3.1.-, 2.3.1.89
   Acetyl-CoA + H2O + 2,3,4,5-Tetrahydrodipicolinate <=> CoA + N-Acetyl-L-2-amino-6-oxopimelate  (cytosol)
   Rhea 13085, 13086; KEGG R04364; MetaNetX MNXR95864

3. E N-acetyl-L,L-diaminopimelate aminotransferase (ADAPAT), EC 2.6.1.-
   L-Glutamate + N-Acetyl-L-2-amino-6-oxopimelate <=> 2-Oxoglutarate + N6-Acetyl-LL-2,6-diaminoheptanedioate  (cytosol)
   Genes: HLNFMLOO_03215
   Rhea 25315, 25316; KEGG R04467; MetaNetX MNXR95434

4. AACT
   Acetyl-CoA + 2-Oxoglutarate + H2O + 2 H+ <=> CoA + 2 Hydroxybutane 1 2 4 tricarboxylate C7H7O7  (cytosol)

5. HCITI
   2 Hydroxybutane 1 2 4 tricarboxylate C7H7O7 <=> Homoisocitrate C7H7O7  (cytosol)

6. HICITD
   Homoisocitrate C7H7O7 + NAD+ <=> 2 Oxoadipate + CO2 + 3 H+ + NADH  (cytosol)

7. N-acetyl-L,L-diaminopimelate deacetylase (DAPDA), EC 3.5.1.47
   H2O + N6-Acetyl-LL-2,6-diaminoheptanedioate <=> LL-2,6-Diaminoheptanedioate + Acetate  (cytosol)
   Rhea 20405, 20406; KEGG R02733; MetaNetX MNXR97140